One carbon pool by folate in Megasphaera micronuciformis (metagenomic species pangenome msp_1325)
Subsystem of Gut microbiome atlas model msp_1325, a genome-scale metabolic model of Megasphaera micronuciformis (metagenomic species pangenome msp_1325). It holds 16 reactions.
The model file names no subsystems; reactions are grouped by the subsystem or pathway that their identifiers have in BiGG, VMH, KEGG or MetaCyc, so a group may be only a fragment of its pathway.

1. 5,6,7,8-Tetrahydrofolate:NAD+ oxidoreductase, EC 1.5.1.3
   NADH + H+ + Dihydrofolate -> NAD + Tetrahydrofolate  (cytosol)

2. Formate:tetrahydrofolate ligase (ADP-forming), EC 3.5.4.9, 6.3.4.3
   ATP + Formate + Tetrahydrofolate -> ADP + Phosphate + 10-Formyltetrahydrofolate  (cytosol)

3. 5,10-Methenyltetrahydrofolate 5-hydrolase(decyclizing), EC 3.5.4.9, 6.3.4.3
   H2O + 5-10-Methenyltetrahydrofolate <-> H+ + 10-Formyltetrahydrofolate  (cytosol)

4. 10-Formyltetrahydrofolate:L-methionyl-tRNA N-formyltransferase, EC 2.1.2.9
   10-Formyltetrahydrofolate + L-Methionyl-tRNA -> H+ + Tetrahydrofolate + N-Formylmethionyl-tRNA  (cytosol)

5. dihydrofolate reductase, EC 1.5.1.3
   2 NADP + Tetrahydrofolate -> 2 NADPH + 2 H+ + Folate  (cytosol)

6. 5,6,7,8-Tetrahydrofolate:NAD+ oxidoreductase, EC 1.5.1.3
   2 NAD + Tetrahydrofolate <-> 2 NADH + 2 H+ + Folate  (cytosol)

7. 5,6,7,8-Tetrahydrofolate:NADP+ oxidoreductase, EC 1.5.1.3
   NADPH + H+ + Dihydrofolate -> NADP + Tetrahydrofolate  (cytosol)

8. 5,10-methylenetetrahydrofolate:NADP+ oxidoreductase, EC 1.5.1.5
   NADP + 5-10-Methylenetetrahydrofolate <-> NADPH + 5-10-Methenyltetrahydrofolate  (cytosol)

9. rxn03005, EC 2.1.2.2
   H2O + 5-10-Methenyltetrahydrofolate + GAR -> 2 H+ + Tetrahydrofolate + N-Formyl-GAR  (cytosol)

10. 5-methyltetrahydrofolate:NADP+ oxidoreductase, EC 1.5.1.20, 1.7.99.5
   NADPH + H+ + 5-10-Methylenetetrahydrofolate -> NADP + 5-Methyltetrahydrofolate  (cytosol)

11. Dihydrofolate:NAD+ oxidoreductase, EC 1.5.1.3
   NAD + Dihydrofolate -> NADH + H+ + Folate  (cytosol)

12. Dihydrofolate:NADP+ oxidoreductase, EC 1.5.1.3
   NADP + Dihydrofolate -> NADPH + H+ + Folate  (cytosol)

13. 5-Formyltetrahydrofolate cyclo-ligase (ADP-forming), EC 6.3.3.2
   ATP + 5-Formyltetrahydrofolate -> ADP + Phosphate + 5-10-Methenyltetrahydrofolate  (cytosol)

14. 5-Formiminotetrahydrofolate ammonia-lyase (cyclizing), EC 4.3.1.4
   2 H+ + 5-Formiminotetrahydrofolate -> NH3 + 5-10-Methenyltetrahydrofolate  (cytosol)

15. 5-Formyltetrahydrofolate:L-glutamate N-formiminotransferase, EC 2.1.2.5
   L-Glutamate + 5-Formyltetrahydrofolate -> H+ + Tetrahydrofolate + N-Formyl-L-glutamate  (cytosol)

16. 5-methyltetrahydrofolate:NAD+ oxidoreductase, EC 1.5.1.20
   NADH + H+ + 5-10-Methylenetetrahydrofolate -> NAD + 5-Methyltetrahydrofolate  (cytosol)